One subsystem of AGORA2 Escherichia coli O157 H7 EDL933, a genome-scale metabolic model of Escherichia coli O157 H7 EDL933, version 2.01: 45 reactions and 84 genes.

reaction | equation | compartment | EC | gene rule | PMID
1-Pyrroline-4-hydroxy-2-carboxylate aminohydrolase (decyclizing) | 1-Pyrroline-4-hydroxy-2-carboxylate + H2O + H+ ⇌ 2,5-Dioxopentanoate + Ammonium | cytosol | 3.5.4.22 | Z_RS02395 | -
5-deoxyadenosine nuclosidase | 5-Deoxyadenosine + H2O → 5-deoxyribose + Adenine | cytosol | - | - | -
Trans-aconitate methyltransferase | trans-Aconitate + S-Adenosyl-L-methionine → E-3-carboxy-2-pentenedioate 6-methyl ester + S-Adenosyl-L-homocysteine | cytosol | 2.1.1.144 | Z_RS10265 or WP_001286577.1 | -
S-Adenosyl-L-methionine:[myelin-basic-protein]-arginine N-omega methyltransferase | S-Adenosyl-L-methionine + [Myeline basic protein] L-arginine ⇌ S-Adenosyl-L-homocysteine + H+ + [Myeline basic protein] N(omega)-methyl-L-arginine | cytosol | - | WP_000096047.1 | -
acetylornithine transaminase | N(2)-acetyl-L-ornithine + 2-Oxoglutarate ⇌ 2-acetamido-5-oxopentanoate + L-glutamate | cytosol | 2.6.1.11 | 155864.8.4873_7.peg | -
glutamate 5-kinase | ATP + L-glutamate → ADP + L-Glutamate 5-phosphate | cytosol | 2.7.2.11 | 155864.8.271.peg | -
Glutamate-5-semialdehyde dehydrogenase, reversible | L-Glutamate 5-phosphate + H+ + NADPH ⇌ L-Glutamate 5-semialdehyde + NADP+ + phosphate | cytosol | 1.2.1.41 | Z_RS01410 | -
ornithine transacetylase | N(2)-acetyl-L-ornithine + L-glutamate ⇌ N-acetyl-L-glutamate(2-) + Ornithine | cytosol | 2.3.1.35 | 155864.8.4872.peg | -
acetylglutamate kinase | N-acetyl-L-glutamate(2-) + ATP → N-acetyl-L-gamma-glutamyl phosphate(3-) + ADP | cytosol | 2.7.2.8 | (WP_001295507.1 or Z_RS25880) or (WP_001295507.1 or Z_RS25880) | -
L-Arginine:glycine amidinotransferase | 4-Aminobutanoate + L-arginine ⇌ 4-Guanidinobutanoate + Ornithine | cytosol | - | Z_RS17520 or Z_RS25820 or Z_RS04715 or Z_RS00045 | -
4-Guanidinobutanoate amidinohydrolase | 4-Guanidinobutanoate + H2O ⇌ 4-Aminobutanoate + Urea | cytosol | - | WP_001301830.1 or Z_RS01985 | -
urease | H2O + 2 H+ + Urea → CO2 + 2 Ammonium | cytosol | 3.5.1.5 | ((Z_RS07340 or Z_RS05175) and (Z_RS05180 or Z_RS07345) and (Z_RS05185 or Z_RS07350)) or ((Z_RS05200 or WP_001021389.1_B or Z_RS07365 or WP_001021389.1_A) and (WP_000966485.1_B or Z_RS07355 or Z_RS05190 or WP_000966485.1_A) and (Z_RS07360 or WP_001142971.1_A or Z_RS05195 or WP_001142971.1_B) and (Z_RS07335 or Z_RS05170)) | -
Adenosylmethionine Decarboxylase | S-Adenosyl-L-methionine + H+ → S-Adenosylmethioninamine + CO2 | cytosol | 4.1.1.50 | Z_RS00635 | -
allophanate hydrolase | Allophanate + H2O + 3 H+ → 2 CO2 + 2 Ammonium | cytosol | 3.5.1.54 | Z_RS03805 and Z_RS03810 | -
amidase | 4-Guanidinobutanamide + H2O → 4-Guanidinobutanoate + Ammonium | cytosol | 3.5.1.4 | Z_RS01290 | -
amidase | H2O + 2-Phenylacetamide → Ammonium + phenylacetate | cytosol | 3.5.1.4 | Z_RS01290 | -
amidase | Acetamide + H2O → Acetate + Ammonium | cytosol | 3.5.1.4 | Z_RS01290 | -
amidase | Acrylamide + H2O → acrylate + Ammonium | cytosol | 3.5.1.4 | Z_RS01290 | -
arginine decarboxylase | L-arginine + H+ → agmatinium(2+) + CO2 | cytosol | 4.1.1.19 | Z_RS26760 or Z_RS20085 or (WP_001295380.1 or WP_000978640.1) | -
agmatinase | agmatinium(2+) + H2O → Putrescine + Urea | cytosol | 3.5.3.11 | WP_000105566.1 or Z_RS20075 | -
Spermidine:putrescine 4-aminobutyltransferase | Putrescine + Spermidine ⇌ trimethylenediaminium + Homospermidine | cytosol | - | WP_001301705.1 or Z_RS25775 | -
Putrescine:putrescine 4-aminobutyltransferase (ammonia-forming) | 2 Putrescine ⇌ Homospermidine + Ammonium | cytosol | - | Z_RS25775 or WP_001301705.1 | -
Putrescine Transaminase | 2-Oxoglutarate + Putrescine → 4-Aminobutanal + L-glutamate | cytosol | 2.6.1.29 | WP_001297164.1 or Z_RS20820 | -
Arginine racemase | L-arginine ⇌ D-arginine | cytosol | - | Z_RS16960 or Z_RS25210 | -
Arginine succinyltransferase | L-arginine + Succinyl-CoA → CoA + H+ + N2-Succinyl-L-arginine | cytosol | 2.3.1.109 | Z_RS13045 or WP_000989419.1 | -
Succinylarginine dihydrolase | 2 H2O + 2 H+ + N2-Succinyl-L-arginine → CO2 + 2 Ammonium + N2-Succinyl-L-ornithine | cytosol | 2.6.1.69 | WP_000995026.1 or Z_RS13035 | -
Succinylornithine transaminase | 2-Oxoglutarate + N2-Succinyl-L-ornithine → L-glutamate + N2-Succinyl-L-glutamate 5-semialdehyde | cytosol | 2.6.1.81 | Z_RS13050 | -
Succinylglutamic semialdehyde dehydrogenase | H2O + NAD+ + N2-Succinyl-L-glutamate 5-semialdehyde → 2 H+ + NADH + N2-Succinyl-L-glutamate | cytosol | 1.2.1.71 | Z_RS13040 | -
Succinylglutamate desuccinylase | H2O + N2-Succinyl-L-glutamate → L-glutamate + Succinate | cytosol | 3.5.1.96 | (WP_000368529.1 or Z_RS13030) or (WP_000368529.1 or Z_RS13030) | -
Carbamate kinase | ATP + CO2 + Ammonium → ADP + Carbamoyl phosphate + 2 H+ | cytosol | - | Z_RS01890 or Z_RS02960 or WP_000038002.1 or WP_000661633.1 or WP_000855395.1 | -
N-acetylornithine carbamoyltransferase | N(2)-acetyl-L-ornithine + Carbamoyl phosphate → N-Acetyl-L-citrulline + phosphate | cytosol | 2.1.3.9 | Z_RS20065 or WP_000087339.1 or WP_000098619.1 or Z_RS17525 | -
Creatinine iminohydrolase | creatinine + H2O + H+ ⇌ N-Methylhydantoin + Ammonium | cytosol | - | Z_RS11695 or WP_001176295.1 | -
L-Erythro-4-Hydroxyglutamate:2-Oxoglutarate Aminotransferase | 2-Oxoglutarate + erythro-4-hydroxy-L-glutamate(1-) → 4-hydroxy-2-oxoglutarate(2-) + L-glutamate | cytosol | 2.6.1.1 | Z_RS05840 | -
2-dehydro-3-deoxy-phosphogluconate aldolase | 4-hydroxy-2-oxoglutarate(2-) ⇌ glyoxylate + Pyruvate | cytosol | 4.1.2.14 | (Z_RS13620 and Z_RS13620) or Z_RS13620 | -
gamma-glutamyl-gamma aminobutyric acid dehydrogenase | gamma-glutamyl-gamma-butyraldehyde + H2O + NADP+ ⇌ gamma-glutamyl-gamma aminobutyric acid + 2 H+ + NADPH | cytosol | 1.2.1.- | Z_RS11550 or (WP_001289185.1 or WP_000799956.1 or Z_RS22550) | -
Gamma-glutamyl-gamma aminobutyric acid dehydrogenase, NAD | gamma-glutamyl-gamma-butyraldehyde + H2O + NAD+ ⇌ gamma-glutamyl-gamma aminobutyric acid + 2 H+ + NADH | cytosol | 1.2.1.- | Z_RS11550 or (WP_001289185.1 or WP_000799956.1 or Z_RS22550) | -
methylthioadenosine nucleosidase | 5-Methylthioadenosine + H2O → 5-Methylthio-D-ribose + Adenine | cytosol | 3.2.2.16 | Z_RS00835 and Z_RS00835 | -
L-ProlineNADP+ 5-oxidoreductase | NADP+ + L-proline ⇌ 1-Pyrroline-5-carboxylate + 2 H+ + NADPH | cytosol | 1.5.1.2 | Z_RS02230 or WP_001301911.1 | -
L-ProlineNAD+ 5-Oxidoreductase | NAD+ + L-proline → 1-Pyrroline-5-carboxylate + 2 H+ + NADH | cytosol | 1.5.1.2, 1.5.99.8 | WP_001301911.1 or Z_RS02230 | -
Proline Dehydrogenase | FAD + L-proline → 1-Pyrroline-5-carboxylate + FADH2 + H+ | cytosol | 1.5.-.-, 1.5.99.8 | Z_RS07040 | -
Proline dehydrogenase (trans-4-Hydroxy-L-proline) | trans-4-hydroxy-L-proline + FAD ⇌ L-1-Pyrroline-3-hydroxy-5-carboxylate + FADH2 + H+ | cytosol | 1.5.99.8 | Z_RS07040 | -
Glutathionylspermidine amidase | Glutathionylspermidine + H2O → Reduced glutathione + Spermidine | cytosol | 3.5.1.78 | Z_RS20390 | -
Glutathionylspermidine synthetase | ATP + Reduced glutathione + Spermidine → ADP + Glutathionylspermidine + H+ + phosphate | cytosol | 6.3.1.8 | Z_RS20390 | -
Spermidine acetyltransferase | Acetyl-CoA + Spermidine → N(1)-acetylspermidinium(2+) + CoA + H+ | cytosol | 2.3.1.57 | Z_RS12195 or WP_001138581.1 | -
Spermidine acetyltransferase (N8) | Acetyl-CoA + Spermidine → CoA + H+ + N(8)-acetylspermidinium(2+) | cytosol | 2.3.1.57, 2.6.1.29 | WP_001138581.1 or Z_RS12195 | -

Subsystem: Arginine and proline metabolism